Path2Models BMID000000142737: D-Glutamine and D-glutamate metabolism
Organism: Corynebacterium pseudotuberculosis 1/06-A
6 reactions and 6 genes.
The model assigns no subsystems; reactions are grouped by the KEGG pathway of their KEGG reaction, so a group may be only a fragment of its pathway. Arrows are two-way because the pipeline did not curate directions.

1. UDP-N-acetylmuramoyl-L-alanine:D-glutamate ligase(ADP-forming), EC 6.3.2.9
   H(+) + ADP + phosphate + UDP-N-acetylmuramoyl-L-alanyl-D-glutamate(4-) <=> UDP-N-acetylmuramoyl-L-alaninate(3-) + ATP + D-glutamate  (intracellular)
   Genes: Cp106_1376

2. glutamate racemase, EC 5.1.1.3
   L-glutamate <=> D-glutamate  (intracellular)
   Genes: Cp106_1616

3. UDP-N-acetylmuramate:L-alanine ligase (ADP-forming), EC 6.3.2.8
   H(+) + UDP-N-acetylmuramoyl-L-alaninate(3-) + ADP + phosphate <=> ATP + L-alanine zwitterion + UDP-N-acetyl-alpha-D-muramate  (intracellular)
   Genes: Cp106_1373

4. L-Glutamine amidohydrolase, EC 1.4.1.13, 1.4.7.1, 3.5.1.2, 3.5.1.38, 4.3.3.6, 6.3.5.4, 6.3.5.5
   H2O + L-glutamine zwitterion <=> NH4(+) + L-glutamate  (intracellular)
   Genes: Cp106_1428 or Cp106_1445

5. L-Glutamate:NADP+ oxidoreductase (deaminating), EC 1.4.1.13, 1.4.1.2, 1.4.1.3, 1.4.1.4
   H2O + NADP(+) + L-glutamate <=> H(+) + NH4(+) + 2-oxoglutarate + NADPH  (intracellular)
   Genes: Cp106_1321

6. L-glutamate:NAD+ oxidoreductase (deaminating), EC 1.4.1.2, 1.4.1.3, 1.4.1.4
   H2O + NAD(+) + L-glutamate <=> H(+) + NADH(2-) + NH4(+) + 2-oxoglutarate  (intracellular)
   Genes: Cp106_1321

Genes: Cp106_1321, Cp106_1373, Cp106_1376, Cp106_1616, Cp106_1428, Cp106_1445